Ascorbate and aldarate metabolism in Lentilactobacillus kisonensis F0435
Subsystem of Lactobacillus kisonensis F0435 (Tjmoutinho/Lactobacillus), a genome-scale metabolic model of Lentilactobacillus kisonensis F0435. It holds 3 reactions and 4 genes.
The model file names no subsystems; reactions are grouped by the subsystem or pathway that their identifiers have in BiGG, VMH, KEGG or MetaCyc, so a group may be only a fragment of its pathway.

1. galactarate hydro-lyase (5-dehydro-4-deoxy-D-glucarate-forming) (rxn03887_c), EC 4.2.1.42
   D-Mucic acid -> H2O + 5-Dehydro-4-deoxy-D-glucarate  (cytosol)
   Genes: 797516_._3_._peg_._11 or 797516_._3_._peg_._777

2. L-ascorbate 6-phosphate lactonase (rxn07492_c), EC 3.1.1.-
   H2O + L-Ascorbate 6-phosphate -> 3-keto-L-gulonate-6-phosphate  (cytosol)
   Genes: 797516_._3_._peg_._2318

3. rxn07493 (rxn07493_c), EC 2.7.7.-, 2.7.7.69
   Phosphate + H+ + GDP-L-galactose <-> GDP + L-Galactose 1-phosphate  (cytosol)
   Genes: 797516_._3_._peg_._1397

Genes: 797516_._3_._peg_._11, 797516_._3_._peg_._777, 797516_._3_._peg_._2318, 797516_._3_._peg_._1397